# Biosynthesis of secondary metabolites - Cutaneotrichosporon cavernicola (part 3 of 3)
KEGG pathway ccac01110
Organism: Cutaneotrichosporon cavernicola (Eukaryotes > Fungi > Basidiomycetes > Tremellomycetes)
The steps and any description are KEGG's general ones. This genome's genes are matched to them by orthology.

Further reactions
  2-Polyprenyl-3-methyl-6-methoxy-1,4-benzoquinone <=> 2-Polyprenyl-3-methyl-5-hydroxy-6-methoxy-1,4-benzoquinone. 2-Polyprenyl-3-methyl-6-methoxy-1,4-benzoquinone + NADH + Oxygen <=> 2-Polyprenyl-3-methyl-5-hydroxy-6-methoxy-1,4-benzoquinone + NAD+ + H2O (R13408, EC 1.14.13.253). Catalysed by 3-demethoxyubiquinone 3-hydroxylase (NADH): COQ7.
  D-Fructose 6-phosphate <=> D-Fructose 1,6-bisphosphate. ATP + D-Fructose 6-phosphate <=> ADP + D-Fructose 1,6-bisphosphate (R00756, EC 2.7.1.11). Catalysed by 6-phosphofructokinase 1: PFK1 (CcaHIS019_0608120).
  D-Fructose 1,6-bisphosphate <=> Glycerone phosphate + D-Glyceraldehyde 3-phosphate (R01068, EC 4.1.2.13). Catalysed by fructose-bisphosphate aldolase, class II: CcaverHIS019_0411810 (CcaHIS019_0411810), FBA1 (CcaHIS019_0507300).
  D-Glyceraldehyde 3-phosphate <=> Glycerone phosphate (R01015, EC 5.3.1.1). Catalysed by triosephosphate isomerase (TIM): TPI1 (CcaHIS019_0602670).
  D-Glyceraldehyde 3-phosphate <=> 3-Phospho-D-glyceroyl phosphate. D-Glyceraldehyde 3-phosphate + Orthophosphate + NAD+ <=> 3-Phospho-D-glyceroyl phosphate + NADH + H+ (R01061, EC 1.2.1.12). Catalysed by glyceraldehyde 3-phosphate dehydrogenase (phosphorylating): GPD (CcaHIS019_0405620), CcaverHIS019_0411070 (CcaHIS019_0411070).
  D-Glyceraldehyde 3-phosphate + D-Fructose 6-phosphate <=> D-Erythrose 4-phosphate + D-Xylulose 5-phosphate. D-Fructose 6-phosphate + D-Glyceraldehyde 3-phosphate <=> D-Erythrose 4-phosphate + D-Xylulose 5-phosphate (R01067, EC 2.2.1.1). Catalysed by transketolase: TKL1 (CcaHIS019_0606610).
  D-Glyceraldehyde 3-phosphate + Sedoheptulose 7-phosphate <=> D-Xylulose 5-phosphate + D-Ribose 5-phosphate. Sedoheptulose 7-phosphate + D-Glyceraldehyde 3-phosphate <=> D-Ribose 5-phosphate + D-Xylulose 5-phosphate (R01641, EC 2.2.1.1). Catalysed by transketolase: TKL1.
  D-Ribose 5-phosphate <=> 5-Phospho-alpha-D-ribose 1-diphosphate. ATP + D-Ribose 5-phosphate <=> AMP + 5-Phospho-alpha-D-ribose 1-diphosphate (R01049, EC 2.7.6.1). Catalysed by ribose-phosphate pyrophosphokinase: PRS4 (CcaHIS019_0103300), CcaverHIS019_0310740 (CcaHIS019_0310740).
  D-Ribose 5-phosphate <=> D-Ribulose 5-phosphate (R01056, EC 5.3.1.6). Catalysed by ribose 5-phosphate isomerase A: RKI1 (CcaHIS019_0506070); ribose 5-phosphate isomerase B: CcaverHIS019_0411780 (CcaHIS019_0411780).
  D-Glyceraldehyde 3-phosphate + Sedoheptulose 7-phosphate <=> D-Erythrose 4-phosphate + D-Fructose 6-phosphate. Sedoheptulose 7-phosphate + D-Glyceraldehyde 3-phosphate <=> D-Erythrose 4-phosphate + D-Fructose 6-phosphate (R08575, EC 2.2.1.2). Catalysed by transaldolase: CcaverHIS019_0106310 (CcaHIS019_0106310).
  D-Fructose 6-phosphate <=> D-Fructose 1,6-bisphosphate. D-Fructose 1,6-bisphosphate + H2O <=> D-Fructose 6-phosphate + Orthophosphate (R00762, EC 3.1.3.11). Catalysed by fructose-1,6-bisphosphatase I: FBP1 (CcaHIS019_0100430).
  L-2-Aminoadipate <=> 2-Oxoadipate. L-2-Aminoadipate + 2-Oxoglutarate <=> 2-Oxoadipate + L-Glutamate (R01939, EC 2.6.1.39). Catalysed by aromatic amino acid aminotransferase I / 2-aminoadipate transaminase: CcaverHIS019_0701480, CcaverHIS019_0705380.
  2-Oxoadipate <=> Glutaryl-CoA. 2-Oxoadipate + CoA + NAD+ <=> Glutaryl-CoA + CO2 + NADH + H+ (R01933, EC 1.2.1.-). Catalysed by dihydrolipoyl dehydrogenase: LPD1; 2-oxoglutarate dehydrogenase E2 component (dihydrolipoamide succinyltransferase): CcaverHIS019_0507890; 2-oxoadipate dehydrogenase E1 component: CcaverHIS019_0302820 (CcaHIS019_0302820).
  Glutaryl-CoA <=> Crotonoyl-CoA. Glutaryl-CoA + Electron-transferring flavoprotein <=> Crotonoyl-CoA + Reduced electron-transferring flavoprotein + CO2 (R02488, EC 1.3.8.6). Catalysed by glutaryl-CoA dehydrogenase: CcaverHIS019_0401010 (CcaHIS019_0401010), CcaverHIS019_0505510 (CcaHIS019_0505510).
  L-2-Aminoadipate <=> L-2-Aminoadipate adenylate. L-2-Aminoadipate + ATP <=> L-2-Aminoadipate adenylate + Diphosphate (R03098, EC 1.2.1.95). Catalysed by L-2-aminoadipate reductase: LYS2 (CcaHIS019_0110290).
  L-2-Aminoadipate adenylate <=> alpha-Aminoadipoyl-S-acyl enzyme. L-2-Aminoadipate adenylate + Holo-Lys2 <=> alpha-Aminoadipoyl-S-acyl enzyme + AMP (R04863, EC 1.2.1.95). Catalysed by L-2-aminoadipate reductase: LYS2.
  alpha-Aminoadipoyl-S-acyl enzyme <=> L-2-Aminoadipate 6-semialdehyde. alpha-Aminoadipoyl-S-acyl enzyme + NADPH + H+ <=> L-2-Aminoadipate 6-semialdehyde + Holo-Lys2 + NADP+ (R04390, EC 1.2.1.95). Catalysed by L-2-aminoadipate reductase: LYS2.
  L-2-Aminoadipate 6-semialdehyde <=> N6-(L-1,3-Dicarboxypropyl)-L-lysine. N6-(L-1,3-Dicarboxypropyl)-L-lysine + NAD+ + H2O <=> L-Glutamate + L-2-Aminoadipate 6-semialdehyde + NADH + H+ (R02313, EC 1.5.1.9). Catalysed by alpha-aminoadipic semialdehyde synthase: CcaverHIS019_0601920 (CcaHIS019_0601920).
  N6-(L-1,3-Dicarboxypropyl)-L-lysine <=> L-Lysine. N6-(L-1,3-Dicarboxypropyl)-L-lysine + NAD+ + H2O <=> L-Lysine + 2-Oxoglutarate + NADH + H+ (R00715, EC 1.5.1.7). Catalysed by saccharopine dehydrogenase (NAD+, L-lysine forming): LYS1 (CcaHIS019_0608570).
  N6-(L-1,3-Dicarboxypropyl)-L-lysine <=> L-Lysine. N6-(L-1,3-Dicarboxypropyl)-L-lysine + NADP+ + H2O <=> L-Lysine + 2-Oxoglutarate + NADPH + H+ (R00716, EC 1.5.1.8). Catalysed by alpha-aminoadipic semialdehyde synthase: CcaverHIS019_0601920.
  L-2-Aminoadipate 6-semialdehyde <=> N6-(L-1,3-Dicarboxypropyl)-L-lysine. N6-(L-1,3-Dicarboxypropyl)-L-lysine + NADP+ + H2O <=> L-Glutamate + L-2-Aminoadipate 6-semialdehyde + NADPH + H+ (R02315, EC 1.5.1.10). Catalysed by spermidine synthase / saccharopine dehydrogenase (NADP+, L-glutamate-forming): LYS9.
  L-2-Aminoadipate <=> L-2-Aminoadipate 6-semialdehyde. L-2-Aminoadipate 6-semialdehyde + NAD+ + H2O <=> L-2-Aminoadipate + NADH + H+ (R03102, EC 1.2.1.31). Catalysed by aldehyde dehydrogenase family 7 member A1: CcaverHIS019_0510190.
  L-2-Aminoadipate <=> L-2-Aminoadipate 6-semialdehyde. L-2-Aminoadipate 6-semialdehyde + NADP+ + H2O <=> L-2-Aminoadipate + NADPH + H+ (R03103, EC 1.2.1.31). Catalysed by aldehyde dehydrogenase family 7 member A1: CcaverHIS019_0510190.
  Cephalosporin C <=> (7R)-7-(5-Carboxy-5-oxopentanoyl)aminocephalosporinate. Cephalosporin C + H2O + Oxygen <=> (7R)-7-(5-Carboxy-5-oxopentanoyl)aminocephalosporinate + Ammonia + Hydrogen peroxide (R07400, EC 1.4.3.3). Catalysed by D-amino-acid oxidase: CcaverHIS019_0104690 (CcaHIS019_0104690), CcaverHIS019_0113470 (CcaHIS019_0113470), CcaverHIS019_0304260 (CcaHIS019_0304260), CcaverHIS019_0411230 (CcaHIS019_0411230), CcaverHIS019_0700260 (CcaHIS019_0700260).
  Indole <=> L-Tryptophan. L-Serine + Indole <=> L-Tryptophan + H2O (R00674, EC 4.2.1.20). Catalysed by tryptophan synthase beta chain: trpB2.
  S-Adenosyl-L-methionine <=> S-Adenosylmethioninamine. S-Adenosyl-L-methionine + H+ <=> S-Adenosylmethioninamine + CO2 (R00178, EC 4.1.1.50). Catalysed by S-adenosylmethionine decarboxylase: SPE2 (CcaHIS019_0407120).
  L-Arginine <=> Urea + L-Ornithine. L-Arginine + H2O <=> L-Ornithine + Urea (R00551, EC 3.5.3.1). Catalysed by arginase: CcaverHIS019_0109150 (CcaHIS019_0109150), CAR1 (CcaHIS019_0502790).
  Urea <=> Urea-1-carboxylate. ATP + Urea + HCO3- <=> ADP + Orthophosphate + Urea-1-carboxylate (R00774, EC 6.3.4.6). Catalysed by urea/guanidine carboxylase: CcaverHIS019_0600220 (CcaHIS019_0600220).
  Agmatine <=> N-Carbamoylputrescine. Agmatine + H2O <=> N-Carbamoylputrescine + Ammonia (R01416, EC 3.5.3.12). Catalysed by agmatine deiminase: CcaverHIS019_0110780 (CcaHIS019_0110780).
  Prephenate <=> 3-(4-Hydroxyphenyl)pyruvate. Prephenate + NADP+ <=> 3-(4-Hydroxyphenyl)pyruvate + CO2 + NADPH + H+ (R01730, EC 1.3.1.13). Catalysed by prephenate dehydrogenase (NADP+): TYR1 (CcaHIS019_0302850).
  Isocitrate <=> 2-Oxoglutarate. Isocitrate + NAD+ <=> 2-Oxoglutarate + CO2 + NADH + H+ (R00709, EC 1.1.1.41). Catalysed by isocitrate dehydrogenase (NAD+): IDH1 (CcaHIS019_0106080), IDH2 (CcaHIS019_0202130).
  Isocitrate <=> Oxalosuccinate. Isocitrate + NADP+ <=> Oxalosuccinate + NADPH + H+ (R01899, EC 1.1.1.42). Catalysed by isocitrate dehydrogenase: IDP1 (CcaHIS019_0210370).
  Oxalosuccinate <=> 2-Oxoglutarate. Oxalosuccinate <=> 2-Oxoglutarate + CO2 (R00268, EC 1.1.1.42). Catalysed by isocitrate dehydrogenase: IDP1.
  (S)-Malate <=> Fumarate. (S)-Malate <=> Fumarate + H2O (R01082, EC 4.2.1.2). Catalysed by fumarate hydratase, class II: FUM1 (CcaHIS019_0306410).
  D-Glucose 1-phosphate <=> alpha-D-Glucose 6-phosphate (R00959, EC 5.4.2.2). Catalysed by phosphoglucomutase: PGM2 (CcaHIS019_0101540).
  alpha-D-Glucose 6-phosphate <=> beta-D-Glucose 6-phosphate (R02739, EC 5.1.3.15, 5.3.1.9). Catalysed by glucose-6-phosphate 1-epimerase: YMR099C (CcaHIS019_0103960); glucose-6-phosphate isomerase: PGI1 (CcaHIS019_0209490).
  beta-D-Glucose 6-phosphate <=> D-Glucono-1,5-lactone 6-phosphate. beta-D-Glucose 6-phosphate + NADP+ <=> D-Glucono-1,5-lactone 6-phosphate + NADPH + H+ (R02736, EC 1.1.1.363, 1.1.1.49). Catalysed by glucose-6-phosphate 1-dehydrogenase: ZWF1 (CcaHIS019_0311780).
  D-Glucono-1,5-lactone 6-phosphate <=> 6-Phospho-D-gluconate. D-Glucono-1,5-lactone 6-phosphate + H2O <=> 6-Phospho-D-gluconate (R02035, EC 3.1.1.31). Catalysed by 6-phosphogluconolactonase: SOL1 (CcaHIS019_0111200), SOL1 (CcaHIS019_0504900).
  6-Phospho-D-gluconate <=> D-Ribulose 5-phosphate. 6-Phospho-D-gluconate + NADP+ <=> D-Ribulose 5-phosphate + CO2 + NADPH + H+ (R01528, EC 1.1.1.44). Catalysed by 6-phosphogluconate dehydrogenase: GND1 (CcaHIS019_0103950).
  6-Phospho-D-gluconate <=> D-Ribulose 5-phosphate. 6-Phospho-D-gluconate + NAD+ <=> D-Ribulose 5-phosphate + CO2 + NADH + H+ (R10221, EC 1.1.1.343). Catalysed by 6-phosphogluconate dehydrogenase: GND1.
  beta-D-Glucose 6-phosphate <=> D-Glucono-1,5-lactone 6-phosphate. beta-D-Glucose 6-phosphate + NAD+ <=> D-Glucono-1,5-lactone 6-phosphate + NADH + H+ (R10907, EC 1.1.1.363). Catalysed by glucose-6-phosphate 1-dehydrogenase: ZWF1.
  alpha-D-Glucose 6-phosphate <=> beta-D-Fructose 6-phosphate (R02740, EC 5.3.1.9). Catalysed by glucose-6-phosphate isomerase: PGI1.
  alpha-D-Glucose 6-phosphate <=> D-Fructose 6-phosphate (R13199, EC 5.3.1.9). Catalysed by glucose-6-phosphate isomerase: PGI1.
  D-Glucose 1-phosphate <=> D-Glucose 6-phosphate (R08639, EC 5.4.2.2). Catalysed by phosphoglucomutase: PGM2.
  D-Glucose 6-phosphate <=> D-Glucose. ATP + D-Glucose <=> ADP + D-Glucose 6-phosphate (R00299, EC 2.7.1.1). Catalysed by hexokinase: hxk1 (CcaHIS019_0302050), CcaverHIS019_0402390 (CcaHIS019_0402390).
  D-Glucono-1,5-lactone <=> D-Gluconic acid. D-Glucono-1,5-lactone + H2O <=> D-Gluconic acid (R01519, EC 3.1.1.17). Catalysed by gluconolactonase: CcaverHIS019_0706150 (CcaHIS019_0706150).
  D-Gluconic acid <=> 6-Phospho-D-gluconate. ATP + D-Gluconic acid <=> ADP + 6-Phospho-D-gluconate (R01737, EC 2.7.1.12). Catalysed by gluconokinase: CcaverHIS019_0505530 (CcaHIS019_0505530).
  D-Glucose 6-phosphate <=> D-Fructose 6-phosphate (R00771, EC 5.3.1.9). Catalysed by glucose-6-phosphate isomerase: PGI1.
  D-Glucose 6-phosphate <=> 1D-myo-Inositol 3-phosphate (R07324, EC 5.5.1.4). Catalysed by myo-inositol-1-phosphate synthase: INO1 (CcaHIS019_0504400).
  1D-myo-Inositol 3-phosphate <=> myo-Inositol. 1D-myo-Inositol 3-phosphate + H2O <=> myo-Inositol + Orthophosphate (R01187, EC 3.1.3.25). Catalysed by myo-inositol-1(or 4)-monophosphatase: CcaverHIS019_0208500 (CcaHIS019_0208500), CcaverHIS019_0409240 (CcaHIS019_0409240).
  myo-Inositol <=> 2,4,6/3,5-Pentahydroxycyclohexanone. myo-Inositol + NAD+ <=> 2,4,6/3,5-Pentahydroxycyclohexanone + NADH + H+ (R01183, EC 1.1.1.18). Catalysed by myo-inositol 2-dehydrogenase / D-chiro-inositol 1-dehydrogenase: CcaverHIS019_0211960 (CcaHIS019_0211960), CcaverHIS019_0305370 (CcaHIS019_0305370).
  Starch <=> D-Glucose 1-phosphate. Starch + Orthophosphate <=> Amylose + D-Glucose 1-phosphate (R02111, EC 2.4.1.1). Catalysed by glycogen phosphorylase: GPH1 (CcaHIS019_0405320); glycogen debranching enzyme: GDB1 (CcaHIS019_0304080).
  Starch <=> Maltose + Dextrin. Starch <=> Dextrin + Maltose (R02112, EC 3.2.1.1). Catalysed by alpha-amylase: CcaverHIS019_0407300 (CcaHIS019_0407300), CcaverHIS019_0410490 (CcaHIS019_0410490).
  Maltodextrin <=> Maltose. Maltodextrin + H2O <=> Maltose (R11262, EC 3.2.1.1). Catalysed by alpha-amylase: CcaverHIS019_0407300, CcaverHIS019_0410490.
  alpha,alpha-Trehalose <=> D-Glucose. alpha,alpha-Trehalose + H2O <=> 2 D-Glucose (R00010, EC 3.2.1.28). Catalysed by alpha,alpha-trehalase: NTH1 (CcaHIS019_0202970), CcaverHIS019_0310480 (CcaHIS019_0310480).
  L-Homoserine <=> O-Succinyl-L-homoserine. Succinyl-CoA + L-Homoserine <=> CoA + O-Succinyl-L-homoserine (R01777, EC 2.3.1.46). Catalysed by homoserine O-acetyltransferase/O-succinyltransferase: MET2 (CcaHIS019_0501370).
  O-Succinyl-L-homoserine <=> Succinate + L-Cystathionine. O-Succinyl-L-homoserine + L-Cysteine <=> L-Cystathionine + Succinate (R03260, EC 2.5.1.48). Catalysed by cystathionine gamma-synthase: STR2 (CcaHIS019_0212240).
  Succinate <=> Succinyl-CoA. GTP + Succinate + CoA <=> GDP + Orthophosphate + Succinyl-CoA (R00432, EC 6.2.1.4). Catalysed by succinyl-CoA synthetase alpha subunit: LSC1 (CcaHIS019_0102050), CcaverHIS019_0205130 (CcaHIS019_0205130); succinyl-CoA synthetase beta subunit: LSC2 (CcaHIS019_0109260).
  Succinate <=> Succinyl-CoA. ITP + Succinate + CoA <=> IDP + Orthophosphate + Succinyl-CoA (R00727, EC 6.2.1.4). Catalysed by succinyl-CoA synthetase alpha subunit: LSC1, CcaverHIS019_0205130; succinyl-CoA synthetase beta subunit: LSC2.
  Succinate <=> Fumarate. Quinone + Succinate <=> Hydroquinone + Fumarate (R02164, EC 1.3.5.1). Catalysed by succinate dehydrogenase (ubiquinone) flavoprotein subunit: SDH1 (CcaHIS019_0206000); succinate dehydrogenase (ubiquinone) iron-sulfur subunit: SDH2 (CcaHIS019_0201140); succinate dehydrogenase (ubiquinone) cytochrome b560 subunit: SDH3 (CcaHIS019_0406930); succinate dehydrogenase (ubiquinone) membrane anchor subunit: SDH4 (CcaHIS019_0508630).
  L-Threonine <=> Glycine. L-Threonine <=> Glycine + Acetaldehyde (R00751, EC 4.1.2.48). Catalysed by threonine aldolase: CcaverHIS019_0400960 (CcaHIS019_0400960), CcaverHIS019_0410170 (CcaHIS019_0410170), CcaverHIS019_0503790 (CcaHIS019_0503790).
  L-Threonine <=> 2-Oxobutanoate. L-Threonine <=> 2-Oxobutanoate + Ammonia (R00996, EC 4.3.1.19). Catalysed by threonine dehydratase: ILV1.
  Fe-coproporphyrin III <=> Coproporphyrin III. Fe-coproporphyrin III + 2 H+ <=> Coproporphyrin III + Fe2+ (R11329, EC 4.99.1.9). Catalysed by protoporphyrin/coproporphyrin ferrochelatase: HEM15.
  Aminofructose 6-phosphate <=> Iminoerythrose 4-phosphate. Aminofructose 6-phosphate + D-Ribose 5-phosphate <=> Iminoerythrose 4-phosphate + Sedoheptulose 7-phosphate (R06590, EC 2.2.1.1). Catalysed by transketolase: TKL1.
  Cadaverine <=> 5-Aminopentanal. Cadaverine + H2O + Oxygen <=> 5-Aminopentanal + Ammonia + Hydrogen peroxide (R06740, EC 1.4.3.21). Catalysed by primary-amine oxidase: CcaverHIS019_0300680, CcaverHIS019_0303460, AMO1.
  AMP <=> ADP. ADP + H2O <=> AMP + Orthophosphate (R00122, EC 3.6.1.5). Catalysed by Golgi apyrase: YND1.
  AMP <=> ADP. ATP + AMP <=> 2 ADP (R00127, EC 2.7.4.3). Catalysed by adenylate kinase: ADK1 (CcaHIS019_0505140); adenylate kinase: FAP7 (CcaHIS019_0206090).
  AMP <=> IMP. AMP + H2O <=> IMP + Ammonia (R00181, EC 3.5.4.6). Catalysed by AMP deaminase: AMD1 (CcaHIS019_0600590).
  IMP <=> 1-(5'-Phosphoribosyl)-5-formamido-4-imidazolecarboxamide. IMP + H2O <=> 1-(5'-Phosphoribosyl)-5-formamido-4-imidazolecarboxamide (R01127, EC 3.5.4.10). Catalysed by phosphoribosylaminoimidazolecarboxamide formyltransferase / IMP cyclohydrolase: ADE17 (CcaHIS019_0110870).
  IMP <=> Xanthosine 5'-phosphate. IMP + NAD+ + H2O <=> Xanthosine 5'-phosphate + NADH + H+ (R01130, EC 1.1.1.205). Catalysed by IMP dehydrogenase: IMD1 (CcaHIS019_0408460).
  Xanthosine 5'-phosphate <=> Xanthosine. Xanthosine 5'-phosphate + H2O <=> Xanthosine + Orthophosphate (R02719, EC 3.1.3.5). Catalysed by 5'-nucleotidase: CcaverHIS019_0309170 (CcaHIS019_0309170).
  AMP <=> ADP. Nucleoside triphosphate + AMP <=> NDP + ADP (R00333, EC 2.7.4.10). Catalysed by nucleoside-triphosphate--adenylate kinase: ADK2 (CcaHIS019_0705900).
  Sulfate <=> Adenylyl sulfate. ATP + Sulfate <=> Diphosphate + Adenylyl sulfate (R00529, EC 2.7.7.4). Catalysed by sulfate adenylyltransferase: MET3 (CcaHIS019_0201850).
  L-Asparagine <=> L-Aspartate. ATP + L-Aspartate + L-Glutamine + H2O <=> AMP + Diphosphate + L-Asparagine + L-Glutamate (R00578, EC 6.3.5.4). Catalysed by asparagine synthase (glutamine-hydrolysing): ASN1 (CcaHIS019_0602920).
  Ethanol <=> Acetaldehyde. Ethanol + NADP+ <=> Acetaldehyde + NADPH + H+ (R00746, EC 1.1.1.2). Catalysed by alcohol dehydrogenase (NADP+): CcaverHIS019_0312250 (CcaHIS019_0312250), CcaverHIS019_0607620 (CcaHIS019_0607620), ADH6 (CcaHIS019_0704060).
  Ethanol <=> Acetaldehyde. Ethanol + NAD+ <=> Acetaldehyde + NADH + H+ (R00754, EC 1.1.1.1). Catalysed by S-(hydroxymethyl)glutathione dehydrogenase / alcohol dehydrogenase: CcaverHIS019_0207590 (CcaHIS019_0207590); alcohol dehydrogenase, propanol-preferring: ADH1 (CcaHIS019_0102350), CcaverHIS019_0113560 (CcaHIS019_0113560), ADH1 (CcaHIS019_0500160), CcaverHIS019_0511310 (CcaHIS019_0511310), CcaverHIS019_0603550 (CcaHIS019_0603550).
  5-Phosphoribosylamine <=> 5-Phospho-alpha-D-ribose 1-diphosphate. 5-Phosphoribosylamine + Diphosphate + L-Glutamate <=> L-Glutamine + 5-Phospho-alpha-D-ribose 1-diphosphate + H2O (R01072, EC 2.4.2.14). Catalysed by amidophosphoribosyltransferase: ADE4 (CcaHIS019_0508850).
  L-Leucine <=> 4-Methyl-2-oxopentanoate. L-Leucine + 2-Oxoglutarate <=> 4-Methyl-2-oxopentanoate + L-Glutamate (R01090, EC 2.6.1.42). Catalysed by branched-chain amino acid aminotransferase: BAT2.
  Butanoyl-CoA <=> Crotonoyl-CoA. Butanoyl-CoA + FAD <=> FADH2 + Crotonoyl-CoA (R01175, EC 1.3.3.6, 1.3.8.7). Catalysed by acyl-CoA oxidase: POX1, CcaverHIS019_0309620, CcaverHIS019_0608690, CcaverHIS019_0700970; acyl-CoA dehydrogenase: CcaverHIS019_0103770 (CcaHIS019_0103770), CcaverHIS019_0108150 (CcaHIS019_0108150), CcaverHIS019_0406560 (CcaHIS019_0406560); short-chain 2-methylacyl-CoA dehydrogenase: CcaverHIS019_0604440 (CcaHIS019_0604440).
  L-Asparagine <=> 3-Cyano-L-alanine. L-Asparagine <=> 3-Cyano-L-alanine + H2O (R01267, EC 3.5.5.4, 4.2.1.65). Catalysed by beta-cyano-L-alanine hydratase/nitrilase: NIT1.
  alpha-D-Glucose <=> beta-D-Glucose (R01602, EC 5.1.3.3). Catalysed by aldose 1-epimerase: CcaverHIS019_0108170 (CcaHIS019_0108170).
  beta-D-Glucose <=> beta-D-Glucose 6-phosphate. ATP + beta-D-Glucose <=> ADP + beta-D-Glucose 6-phosphate (R01600, EC 2.7.1.1). Catalysed by hexokinase: hxk1, CcaverHIS019_0402390.
  Apo-[acyl-carrier protein] <=> Acyl-carrier protein. CoA + Apo-[acyl-carrier protein] <=> Adenosine 3',5'-bisphosphate + Acyl-carrier protein (R01625, EC 2.7.8.7). Catalysed by holo-[acyl-carrier protein] synthase: CcaverHIS019_0406800 (CcaHIS019_0406800).
  alpha-D-Glucose <=> alpha-D-Glucose 6-phosphate. ATP + alpha-D-Glucose <=> ADP + alpha-D-Glucose 6-phosphate (R01786, EC 2.7.1.1). Catalysed by hexokinase: hxk1, CcaverHIS019_0402390.
  Homoisocitrate <=> 2-Oxoadipate. Homoisocitrate + NAD+ <=> 2-Oxoadipate + CO2 + NADH + H+ (R01934, EC 1.1.1.87). Catalysed by homoisocitrate dehydrogenase: LYS12 (CcaHIS019_0111110).
  (S)-3-Hydroxybutanoyl-CoA <=> Acetoacetyl-CoA. (S)-3-Hydroxybutanoyl-CoA + NAD+ <=> Acetoacetyl-CoA + NADH + H+ (R01975, EC 1.1.1.35). Catalysed by 3-hydroxyacyl-CoA dehydrogenase: CcaverHIS019_0305870 (CcaHIS019_0305870), CcaverHIS019_0309980 (CcaHIS019_0309980), CcaverHIS019_0312380 (CcaHIS019_0312380).
  2-Hexaprenyl-3-methyl-5-hydroxy-6-methoxy-1,4-benzoquinone <=> Ubiquinone-6. 2-Hexaprenyl-3-methyl-5-hydroxy-6-methoxy-1,4-benzoquinone + S-Adenosyl-L-methionine <=> Ubiquinone-6 + S-Adenosyl-L-homocysteine (R02175, EC 2.1.1.64). Catalysed by polyprenyldihydroxybenzoate methyltransferase / 3-demethylubiquinol 3-O-methyltransferase: COQ3.
  N-Acetylornithine <=> N-Acetyl-L-glutamate 5-semialdehyde. N-Acetylornithine + 2-Oxoglutarate <=> N-Acetyl-L-glutamate 5-semialdehyde + L-Glutamate (R02283, EC 2.6.1.11). Catalysed by acetylornithine aminotransferase: ARG8 (CcaHIS019_0107650).
  Prunasin <=> Mandelonitrile. Prunasin + H2O <=> Mandelonitrile + D-Glucose (R02558, EC 3.2.1.21). Catalysed by beta-glucosidase: CcaverHIS019_0210810, CcaverHIS019_0608730; beta-glucosidase: CcaverHIS019_0103260, CcaverHIS019_0200710.
  Prunasin <=> Amygdalin. Prunasin + D-Glucose <=> Amygdalin + H2O (R02985, EC 3.2.1.21). Catalysed by beta-glucosidase: CcaverHIS019_0210810, CcaverHIS019_0608730; beta-glucosidase: CcaverHIS019_0103260, CcaverHIS019_0200710.
  (S)-3-Hydroxybutanoyl-CoA <=> Crotonoyl-CoA. (S)-3-Hydroxybutanoyl-CoA <=> Crotonoyl-CoA + H2O (R03026, EC 4.2.1.17). Catalysed by enoyl-CoA hydratase: CcaverHIS019_0204610 (CcaHIS019_0204610).
  (S)-2-Methylbutanoyl-CoA <=> 2-Methylbut-2-enoyl-CoA. (S)-2-Methylbutanoyl-CoA + Acceptor <=> 2-Methylbut-2-enoyl-CoA + Reduced acceptor (R03172, EC 1.3.8.5, 1.3.8.7). Catalysed by acyl-CoA dehydrogenase: CcaverHIS019_0103770, CcaverHIS019_0108150, CcaverHIS019_0406560; short-chain 2-methylacyl-CoA dehydrogenase: CcaverHIS019_0604440.
  Links (S)-2-Methylbutanoyl-CoA and CoA. (S)-2-Methylbutanoyl-CoA + Enzyme N6-(dihydrolipoyl)lysine <=> CoA + [Dihydrolipoyllysine-residue (2-methylpropanoyl)transferase] S-(2-methylbutanoyl)dihydrolipoyllysine (R03174, EC 2.3.1.168). Catalysed by 2-oxoisovalerate dehydrogenase E2 component (dihydrolipoyl transacylase): CcaverHIS019_0401150 (CcaHIS019_0401150).
  5-Phosphoribosylamine <=> 5'-Phosphoribosylglycinamide. ATP + 5-Phosphoribosylamine + Glycine <=> ADP + Orthophosphate + 5'-Phosphoribosylglycinamide (R04144, EC 6.3.4.13). Catalysed by phosphoribosylamine--glycine ligase / phosphoribosylformylglycinamidine cyclo-ligase: CcaverHIS019_0506400 (CcaHIS019_0506400).
  5'-Phosphoribosylglycinamide <=> 5'-Phosphoribosyl-N-formylglycinamide. 10-Formyltetrahydrofolate + 5'-Phosphoribosylglycinamide <=> Tetrahydrofolate + 5'-Phosphoribosyl-N-formylglycinamide (R04325, EC 2.1.2.2). Catalysed by phosphoribosylglycinamide formyltransferase: ade5 (CcaHIS019_0409450).
  5'-Phosphoribosyl-N-formylglycinamide <=> 2-(Formamido)-N1-(5'-phosphoribosyl)acetamidine. ATP + 5'-Phosphoribosyl-N-formylglycinamide + L-Glutamine + H2O <=> ADP + Orthophosphate + 2-(Formamido)-N1-(5'-phosphoribosyl)acetamidine + L-Glutamate (R04463, EC 6.3.5.3). Catalysed by phosphoribosylformylglycinamidine synthase: ADE6 (CcaHIS019_0107920).
  2-(Formamido)-N1-(5'-phosphoribosyl)acetamidine <=> Aminoimidazole ribotide. ATP + 2-(Formamido)-N1-(5'-phosphoribosyl)acetamidine <=> ADP + Orthophosphate + Aminoimidazole ribotide (R04208, EC 6.3.3.1). Catalysed by phosphoribosylamine--glycine ligase / phosphoribosylformylglycinamidine cyclo-ligase: CcaverHIS019_0506400.
  1-(5-Phospho-D-ribosyl)-5-amino-4-imidazolecarboxylate <=> Aminoimidazole ribotide. 1-(5-Phospho-D-ribosyl)-5-amino-4-imidazolecarboxylate <=> Aminoimidazole ribotide + CO2 (R04209, EC 4.1.1.21). Catalysed by phosphoribosylaminoimidazole carboxylase: ADE2 (CcaHIS019_0406440).
  1-(5'-Phosphoribosyl)-5-amino-4-(N-succinocarboxamide)-imidazole <=> 1-(5'-Phosphoribosyl)-5-amino-4-imidazolecarboxamide. 1-(5'-Phosphoribosyl)-5-amino-4-(N-succinocarboxamide)-imidazole <=> Fumarate + 1-(5'-Phosphoribosyl)-5-amino-4-imidazolecarboxamide (R04559, EC 4.3.2.2). Catalysed by adenylosuccinate lyase: ADE13 (CcaHIS019_0701330).
  1-(5'-Phosphoribosyl)-5-amino-4-imidazolecarboxamide <=> 1-(5'-Phosphoribosyl)-5-formamido-4-imidazolecarboxamide. 10-Formyltetrahydrofolate + 1-(5'-Phosphoribosyl)-5-amino-4-imidazolecarboxamide <=> Tetrahydrofolate + 1-(5'-Phosphoribosyl)-5-formamido-4-imidazolecarboxamide (R04560, EC 2.1.2.3). Catalysed by phosphoribosylaminoimidazolecarboxamide formyltransferase / IMP cyclohydrolase: ADE17.
  (2S,3S)-3-Hydroxy-2-methylbutanoyl-CoA <=> 2-Methylacetoacetyl-CoA. (2S,3S)-3-Hydroxy-2-methylbutanoyl-CoA + NAD+ <=> 2-Methylacetoacetyl-CoA + NADH + H+ (R04203, EC 1.1.1.35). Catalysed by 3-hydroxyacyl-CoA dehydrogenase: CcaverHIS019_0305870, CcaverHIS019_0309980, CcaverHIS019_0312380.
  (2S,3S)-3-Hydroxy-2-methylbutanoyl-CoA <=> 2-Methylbut-2-enoyl-CoA. (2S,3S)-3-Hydroxy-2-methylbutanoyl-CoA <=> 2-Methylbut-2-enoyl-CoA + H2O (R04204, EC 4.2.1.17). Catalysed by enoyl-CoA hydratase: CcaverHIS019_0204610.
  Homoisocitrate <=> (Z)-But-1-ene-1,2,4-tricarboxylate. Homoisocitrate <=> (Z)-But-1-ene-1,2,4-tricarboxylate + H2O (R04371, EC 4.2.1.36). Catalysed by homoaconitate hydratase: LYS4 (CcaHIS019_0702660).
  Lathosterol <=> 7-Dehydrocholesterol. Lathosterol + 2 Ferrocytochrome b5 + Oxygen + 2 H+ <=> 7-Dehydrocholesterol + 2 Ferricytochrome b5 + 2 H2O (R07215, EC 1.14.19.20). Catalysed by Delta7-sterol 5-desaturase: ERG3.
  1,7-Dimethylxanthine <=> 5-Acetylamino-6-formylamino-3-methyluracil (R07940, EC 2.3.1.5). Catalysed by arylamine N-acetyltransferase: CcaverHIS019_0302480 (CcaHIS019_0302480).
  Very-long-chain (3R)-3-hydroxyacyl-CoA <=> Very-long-chain 3-oxoacyl-CoA. Very-long-chain (3R)-3-hydroxyacyl-CoA + NADP+ <=> Very-long-chain 3-oxoacyl-CoA + NADPH + H+ (R10826, EC 1.1.1.330). Catalysed by 17beta-estradiol 17-dehydrogenase / very-long-chain 3-oxoacyl-CoA reductase: CcaverHIS019_0104310 (CcaHIS019_0104310).
  Very-long-chain (3R)-3-hydroxyacyl-CoA <=> Very-long-chain trans-2,3-dehydroacyl-CoA. Very-long-chain (3R)-3-hydroxyacyl-CoA <=> Very-long-chain trans-2,3-dehydroacyl-CoA + H2O (R10827, EC 4.2.1.134). Catalysed by very-long-chain (3R)-3-hydroxyacyl-CoA dehydratase: CcaverHIS019_0109060 (CcaHIS019_0109060).
  Very-long-chain trans-2,3-dehydroacyl-CoA <=> Very-long-chain acyl-CoA. Very-long-chain acyl-CoA + NADP+ <=> Very-long-chain trans-2,3-dehydroacyl-CoA + NADPH + H+ (R10828, EC 1.3.1.93). Catalysed by very-long-chain enoyl-CoA reductase: TSC13 (CcaHIS019_0504160).
  UDP-glucose <=> D-Glucose 1-phosphate. UTP + D-Glucose 1-phosphate <=> Diphosphate + UDP-glucose (R00289, EC 2.7.7.9). Catalysed by UTP--glucose-1-phosphate uridylyltransferase: UGP1 (CcaHIS019_0503760).
  UDP-glucose <=> Amylose. UDP-glucose + Amylose <=> UDP + Amylose (R00292, EC 2.4.1.11). Catalysed by glycogen synthase: GSY1 (CcaHIS019_0607850); glycogenin: GLG2 (CcaHIS019_0603750).
  D-Fructose <=> D-Fructose 6-phosphate. ATP + D-Fructose <=> ADP + D-Fructose 6-phosphate (R00760, EC 2.7.1.1). Catalysed by hexokinase: hxk1, CcaverHIS019_0402390.
  Sucrose <=> D-Fructose. Sucrose + H2O <=> D-Fructose + D-Glucose (R00801, EC 3.2.1.20, 3.2.1.26). Catalysed by alpha-glucosidase: MAL6 (CcaHIS019_0202500), CcaverHIS019_0309350 (CcaHIS019_0309350), CcaverHIS019_0600190 (CcaHIS019_0600190); beta-fructofuranosidase: CcaverHIS019_0400050 (CcaHIS019_0400050), INV1 (CcaHIS019_0507650).
  UDP-glucose <=> alpha,alpha'-Trehalose 6-phosphate. UDP-glucose + alpha-D-Glucose 6-phosphate <=> UDP + alpha,alpha'-Trehalose 6-phosphate (R02737, EC 2.4.1.15). Catalysed by trehalose 6-phosphate synthase: TPS1 (CcaHIS019_0603760); trehalose 6-phosphate synthase/phosphatase: CcaverHIS019_0705520 (CcaHIS019_0705520).
  alpha,alpha'-Trehalose 6-phosphate <=> alpha,alpha-Trehalose. alpha,alpha'-Trehalose 6-phosphate + H2O <=> alpha,alpha-Trehalose + Orthophosphate (R02778, EC 3.1.3.12). Catalysed by trehalose 6-phosphate synthase/phosphatase: CcaverHIS019_0705520.
  (S)-3-Methyl-2-oxopentanoic acid + Enzyme N6-(lipoyl)lysine <=> [Dihydrolipoyllysine-residue (2-methylpropanoyl)transferase] S-(2-methylbutanoyl)dihydrolipoyllysine + CO2 (R04225, EC 1.2.4.4). Catalysed by 2-oxoisovalerate dehydrogenase E1 component subunit alpha: CcaverHIS019_0206890 (CcaHIS019_0206890); 2-oxoisovalerate dehydrogenase E1 component subunit beta: CcaverHIS019_0509750 (CcaHIS019_0509750).
  Episterol + 2 Ferrocytochrome b5 + Oxygen + 2 H+ <=> 5,7,24(28)-Ergostatrienol + 2 Ferricytochrome b5 + 2 H2O (R07505). Catalysed by Delta7-sterol 5-desaturase: ERG3.
  Enzyme N6-(dihydrolipoyl)lysine + NAD+ <=> Enzyme N6-(lipoyl)lysine + NADH + H+ (R07618, EC 1.8.1.4). Catalysed by dihydrolipoyl dehydrogenase: LPD1.

Other genes on the map
  CcaverHIS019_0406610 (CcaHIS019_0406610): uncharacterized protein [K01568; EC 4.1.1.1]
  CcaverHIS019_0503850 (CcaHIS019_0503850): uncharacterized protein [K01568; EC 4.1.1.1]
  CcaverHIS019_0607310 (CcaHIS019_0607310): uncharacterized protein [K19200]
  CcaverHIS019_0305000 (CcaHIS019_0305000): uncharacterized protein [K20247; EC 4.4.1.36]
  CcaverHIS019_0403390 (CcaHIS019_0403390): uncharacterized protein [K20247; EC 4.4.1.36]

Modules complete in this genome
  Valine/isoleucine biosynthesis, pyruvate => valine / 2-oxobutanoate => isoleucine (M00019)
  Shikimate pathway, phosphoenolpyruvate + erythrose-4P => chorismate (M00022)
  Tryptophan biosynthesis, chorismate => tryptophan (M00023)
  C10-C20 isoprenoid biosynthesis, non-plant eukaryotes (M00367)
  Histidine biosynthesis, PRPP => histidine (M00026)
  Glyoxylate cycle (M00012)
  Ergocalciferol biosynthesis, FPP => ergosterol/ergocalciferol (M00102)
  Threonine biosynthesis, aspartate => homoserine => threonine (M00018)
  Leucine biosynthesis, 2-oxoisovalerate => 2-oxoisocaproate (M00432)
  Heme biosynthesis, animals and fungi, glycine => heme (M00868)
